Pentose and glucuronate interconversions in an organism or community that the file does not name
Subsystem of BPE_RA3 (Devlin-Moyer/macaw), a genome-scale metabolic model of an organism or community that the file does not name. It holds 3 reactions and 21 genes.

reaction | equation | compartment | EC | gene rule | PMID
R00264: 2,5-dioxopentanoate:NADP+ 5-oxidoreductase | H2O + NADP+ + 2,5-Dioxopentanoate ⇌ NADPH + 2-Oxoglutarate + H+ | system | 1.2.1.3, 1.2.1.26 | BP2157 or BP0465 or BP0360 or BP0207 or BP0919 | -
R00286: UDP-glucose:NAD+ 6-oxidoreductase | H2O + 2 NAD+ + UDP-glucose ⇌ 2 NADH + 2 H+ + UDP-glucuronate | system | 1.1.1.22 | BP3728 | -
R01542: 2-Dehydro-3-deoxy-D-gluconate:NAD+ 5-oxidoreductase | NAD+ + 2-Dehydro-3-deoxy-D-gluconate ⇌ NADH + H+ + (4S)-4,6-Dihydroxy-2,5-dioxohexanoate | system | 1.1.1.125, 1.1.1.127 | BP2441 or BP2554 or BP2854 or BP0772 or BP2841 or BP1785 or BP1672 or BP0859 or BP0229 or BP1923 or BP1668 or BP0464 or BP2454 or BP0466 or BP1645 | -

Genes: BP2157, BP0465, BP0360, BP0207, BP0919, BP3728, BP2441, BP2554, BP2854, BP0772, BP2841, BP1785, BP1672, BP0859, BP0229, BP1923, BP1668, BP0464, BP2454, BP0466, BP1645